# Metabolic pathways - Mycolicibacterium gadium (part 2 of 10)
KEGG pathway mgad01100
Organism: Mycolicibacterium gadium (Prokaryotes > Bacteria > Actinomycetota > Mycolicibacterium)
Genes are placed on KEGG's reference pathway by orthology. The organism may not use every step.

[Tetrahydrofolate biosynthesis, GTP => THF (module M00126, complete in this genome)]
11) Dihydropteroate <=> Dihydrofolate. ATP + Dihydropteroate + L-Glutamate <=> ADP + Orthophosphate + Dihydrofolate (R02237, EC 6.3.2.12, 6.3.2.17). Catalysed by dihydrofolate synthase / folylpolyglutamate synthase: folC (MGAD_00590).
12) Dihydrofolate <=> Tetrahydrofolate. Tetrahydrofolate + NAD+ <=> Dihydrofolate + NADH + H+ (R00936, EC 1.5.1.3). Catalysed by dihydrofolate reductase: folA (MGAD_15740). Alternatively: Tetrahydrofolate + NADP+ <=> Dihydrofolate + NADPH + H+ (R00939, EC 1.5.1.3). Catalysed by dihydrofolate reductase: folA.

[De novo purine biosynthesis, PRPP + glutamine => IMP (module M00048, complete in this genome)]
1) 5-Phospho-alpha-D-ribose 1-diphosphate + L-Glutamine <=> 5-Phosphoribosylamine. 5-Phosphoribosylamine + Diphosphate + L-Glutamate <=> L-Glutamine + 5-Phospho-alpha-D-ribose 1-diphosphate + H2O (R01072, EC 2.4.2.14). Catalysed by amidophosphoribosyltransferase: purF (MGAD_35740).
2) 5-Phosphoribosylamine <=> 5'-Phosphoribosylglycinamide. ATP + 5-Phosphoribosylamine + Glycine <=> ADP + Orthophosphate + 5'-Phosphoribosylglycinamide (R04144, EC 6.3.4.13). Catalysed by phosphoribosylamine---glycine ligase: purD (MGAD_36120).
3) 5'-Phosphoribosylglycinamide <=> 5'-Phosphoribosyl-N-formylglycinamide. 10-Formyltetrahydrofolate + 5'-Phosphoribosylglycinamide <=> Tetrahydrofolate + 5'-Phosphoribosyl-N-formylglycinamide (R04325, EC 2.1.2.2). Catalysed by phosphoribosylglycinamide formyltransferase 1: purN (MGAD_32860). Alternatively: Formate + ATP + 5'-Phosphoribosylglycinamide <=> ADP + Orthophosphate + 5'-Phosphoribosyl-N-formylglycinamide (R06974, EC 6.3.1.21). Catalysed by phosphoribosylglycinamide formyltransferase 2: purT (MGAD_47870).
4) 5'-Phosphoribosyl-N-formylglycinamide <=> 2-(Formamido)-N1-(5'-phosphoribosyl)acetamidine. ATP + 5'-Phosphoribosyl-N-formylglycinamide + L-Glutamine + H2O <=> ADP + Orthophosphate + 2-(Formamido)-N1-(5'-phosphoribosyl)acetamidine + L-Glutamate (R04463, EC 6.3.5.3). Catalysed by phosphoribosylformylglycinamidine synthase subunit PurS: purS (MGAD_35920); phosphoribosylformylglycinamidine synthase subunit PurQ / glutaminase: purQ (MGAD_35910); phosphoribosylformylglycinamidine synthase subunit PurL: purL (MGAD_35820).
5) 2-(Formamido)-N1-(5'-phosphoribosyl)acetamidine <=> Aminoimidazole ribotide. ATP + 2-(Formamido)-N1-(5'-phosphoribosyl)acetamidine <=> ADP + Orthophosphate + Aminoimidazole ribotide (R04208, EC 6.3.3.1). Catalysed by phosphoribosylformylglycinamidine cyclo-ligase: purM (MGAD_35710).
6) Aminoimidazole ribotide <=> 5-Carboxyamino-1-(5-phospho-D-ribosyl)imidazole. ATP + Aminoimidazole ribotide + HCO3- <=> ADP + Orthophosphate + 5-Carboxyamino-1-(5-phospho-D-ribosyl)imidazole (R07404, EC 6.3.4.18). Catalysed by 5-(carboxyamino)imidazole ribonucleotide synthase: purK (MGAD_25360).
7) 5-Carboxyamino-1-(5-phospho-D-ribosyl)imidazole <=> 1-(5-Phospho-D-ribosyl)-5-amino-4-imidazolecarboxylate (R07405, EC 5.4.99.18). Catalysed by 5-(carboxyamino)imidazole ribonucleotide mutase: purE (MGAD_25350).
8) 1-(5-Phospho-D-ribosyl)-5-amino-4-imidazolecarboxylate <=> 1-(5'-Phosphoribosyl)-5-amino-4-(N-succinocarboxamide)-imidazole. ATP + 1-(5-Phospho-D-ribosyl)-5-amino-4-imidazolecarboxylate + L-Aspartate <=> ADP + Orthophosphate + 1-(5'-Phosphoribosyl)-5-amino-4-(N-succinocarboxamide)-imidazole (R04591, EC 6.3.2.6). Catalysed by phosphoribosylaminoimidazole-succinocarboxamide synthase: purC (MGAD_36010).
9) 1-(5'-Phosphoribosyl)-5-amino-4-(N-succinocarboxamide)-imidazole <=> 1-(5'-Phosphoribosyl)-5-amino-4-imidazolecarboxamide. 1-(5'-Phosphoribosyl)-5-amino-4-(N-succinocarboxamide)-imidazole <=> Fumarate + 1-(5'-Phosphoribosyl)-5-amino-4-imidazolecarboxamide (R04559, EC 4.3.2.2). Catalysed by adenylosuccinate lyase: purB (MGAD_36060).
10) 1-(5'-Phosphoribosyl)-5-amino-4-imidazolecarboxamide <=> 1-(5'-Phosphoribosyl)-5-formamido-4-imidazolecarboxamide. 10-Formyltetrahydrofolate + 1-(5'-Phosphoribosyl)-5-amino-4-imidazolecarboxamide <=> Tetrahydrofolate + 1-(5'-Phosphoribosyl)-5-formamido-4-imidazolecarboxamide (R04560, EC 2.1.2.3). Catalysed by phosphoribosylaminoimidazolecarboxamide formyltransferase / IMP cyclohydrolase: purH (MGAD_32850).
11) 1-(5'-Phosphoribosyl)-5-formamido-4-imidazolecarboxamide <=> IMP. IMP + H2O <=> 1-(5'-Phosphoribosyl)-5-formamido-4-imidazolecarboxamide (R01127, EC 3.5.4.10). Catalysed by phosphoribosylaminoimidazolecarboxamide formyltransferase / IMP cyclohydrolase: purH.

[Pentose phosphate pathway (Pentose phosphate cycle) (module M00004, complete in this genome)]
1) beta-D-Glucose 6-phosphate <=> D-Glucono-1,5-lactone 6-phosphate. beta-D-Glucose 6-phosphate + NADP+ <=> D-Glucono-1,5-lactone 6-phosphate + NADPH + H+ (R02736, EC 1.1.1.363, 1.1.1.49). Catalysed by glucose-6-phosphate 1-dehydrogenase: zwf_1 (MGAD_12100), zwf_2 (MGAD_27790), zwf1 (MGAD_30630). Alternatively: beta-D-Glucose 6-phosphate + NAD+ <=> D-Glucono-1,5-lactone 6-phosphate + NADH + H+ (R10907, EC 1.1.1.363). Catalysed by glucose-6-phosphate 1-dehydrogenase: zwf_1, zwf_2, zwf1.
2) D-Glucono-1,5-lactone 6-phosphate <=> 6-Phospho-D-gluconate. D-Glucono-1,5-lactone 6-phosphate + H2O <=> 6-Phospho-D-gluconate (R02035, EC 3.1.1.31). Catalysed by 6-phosphogluconolactonase: pgl (MGAD_12120).
3) 6-Phospho-D-gluconate <=> D-Ribulose 5-phosphate. 6-Phospho-D-gluconate + NADP+ <=> D-Ribulose 5-phosphate + CO2 + NADPH + H+ (R01528, EC 1.1.1.44). Catalysed by 6-phosphogluconate dehydrogenase: gnd (MGAD_07670), MGAD_30640, MGAD_42380. Alternatively: 6-Phospho-D-gluconate + NAD+ <=> D-Ribulose 5-phosphate + CO2 + NADH + H+ (R10221, EC 1.1.1.343). Catalysed by 6-phosphogluconate dehydrogenase: gnd, MGAD_30640, MGAD_42380.
4) D-Ribulose 5-phosphate <=> D-Xylulose 5-phosphate (R01529, EC 5.1.3.1). Catalysed by ribulose-phosphate 3-epimerase: rpe_1 (MGAD_12410), rpe_2 (MGAD_46500).
5) From the product of step 3: D-Ribulose 5-phosphate <=> D-Ribose 5-phosphate. D-Ribose 5-phosphate <=> D-Ribulose 5-phosphate (R01056, EC 5.3.1.6). Catalysed by ribose 5-phosphate isomerase B: rpiB (MGAD_58240).
6) D-Ribose 5-phosphate + D-Xylulose 5-phosphate <=> Sedoheptulose 7-phosphate + D-Glyceraldehyde 3-phosphate. Sedoheptulose 7-phosphate + D-Glyceraldehyde 3-phosphate <=> D-Ribose 5-phosphate + D-Xylulose 5-phosphate (R01641, EC 2.2.1.1). Catalysed by transketolase: tkt_1 (MGAD_12080), tkt_2 (MGAD_46080).
7) Sedoheptulose 7-phosphate + D-Glyceraldehyde 3-phosphate <=> D-Erythrose 4-phosphate + D-Fructose 6-phosphate (R08575, EC 2.2.1.2). Catalysed by transaldolase: tal (MGAD_12090).
8) D-Erythrose 4-phosphate + D-Xylulose 5-phosphate <=> D-Fructose 6-phosphate + D-Glyceraldehyde 3-phosphate. D-Fructose 6-phosphate + D-Glyceraldehyde 3-phosphate <=> D-Erythrose 4-phosphate + D-Xylulose 5-phosphate (R01067, EC 2.2.1.1). Catalysed by transketolase: tkt_1, tkt_2.
9) D-Fructose 6-phosphate <=> alpha-D-Glucose 6-phosphate. alpha-D-Glucose 6-phosphate <=> D-Fructose 6-phosphate (R13199, EC 5.3.1.9). Catalysed by glucose-6-phosphate isomerase: pgi (MGAD_32990).
10) alpha-D-Glucose 6-phosphate <=> beta-D-Glucose 6-phosphate (R02739, EC 5.3.1.9). Catalysed by glucose-6-phosphate isomerase: pgi.

[Valine/isoleucine biosynthesis, pyruvate => valine / 2-oxobutanoate => isoleucine (module M00019, complete in this genome)]
1) Pyruvate <=> (S)-2-Acetolactate. (S)-2-Acetolactate + CO2 <=> 2 Pyruvate (R00226, EC 2.2.1.6). Catalysed by acetolactate synthase I/II/III large subunit: ilvB (MGAD_18410), MGAD_27500, MGAD_33970; acetolactate synthase I/III small subunit: ilvH (MGAD_18400).
2) (S)-2-Acetolactate <=> 3-Hydroxy-3-methyl-2-oxobutanoic acid (R05071, EC 1.1.1.86). Catalysed by ketol-acid reductoisomerase: ilvC (MGAD_18390).
3) 3-Hydroxy-3-methyl-2-oxobutanoic acid => (R)-2,3-Dihydroxy-3-methylbutanoate. (R)-2,3-Dihydroxy-3-methylbutanoate + NADP+ <=> 3-Hydroxy-3-methyl-2-oxobutanoic acid + NADPH + H+ (R04440, EC 1.1.1.86). Catalysed by ketol-acid reductoisomerase: ilvC.
  Alternative to steps 2-3: (S)-2-Acetolactate => (R)-2,3-Dihydroxy-3-methylbutanoate. (R)-2,3-Dihydroxy-3-methylbutanoate + NADP+ <=> (S)-2-Acetolactate + NADPH + H+ (R04439, EC 1.1.1.86). Catalysed by ketol-acid reductoisomerase: ilvC.
4) (R)-2,3-Dihydroxy-3-methylbutanoate <=> 3-Methyl-2-oxobutanoic acid. (R)-2,3-Dihydroxy-3-methylbutanoate <=> 3-Methyl-2-oxobutanoic acid + H2O (R04441, EC 4.2.1.9). Catalysed by dihydroxy-acid dehydratase: ilvD (MGAD_45090).
5) 3-Methyl-2-oxobutanoic acid <=> L-Valine. L-Valine + 2-Oxoglutarate <=> 3-Methyl-2-oxobutanoic acid + L-Glutamate (R01214, EC 2.6.1.42). Catalysed by branched-chain amino acid aminotransferase: ilvE (MGAD_04240).
6) New starting compound: 2-Oxobutanoate <=> (S)-2-Aceto-2-hydroxybutanoate. Pyruvate + 2-Oxobutanoate <=> (S)-2-Aceto-2-hydroxybutanoate + CO2 (R08648, EC 2.2.1.6). Catalysed by acetolactate synthase I/II/III large subunit: ilvB, MGAD_27500, MGAD_33970; acetolactate synthase I/III small subunit: ilvH.
7) (S)-2-Aceto-2-hydroxybutanoate <=> (R)-3-Hydroxy-3-methyl-2-oxopentanoate (R05069, EC 1.1.1.86). Catalysed by ketol-acid reductoisomerase: ilvC.
8) (R)-3-Hydroxy-3-methyl-2-oxopentanoate => (R)-2,3-Dihydroxy-3-methylpentanoate. (R)-2,3-Dihydroxy-3-methylpentanoate + NADP+ <=> (R)-3-Hydroxy-3-methyl-2-oxopentanoate + NADPH + H+ (R05068, EC 1.1.1.86). Catalysed by ketol-acid reductoisomerase: ilvC.
9) (R)-2,3-Dihydroxy-3-methylpentanoate <=> (S)-3-Methyl-2-oxopentanoic acid. (R)-2,3-Dihydroxy-3-methylpentanoate <=> (S)-3-Methyl-2-oxopentanoic acid + H2O (R05070, EC 4.2.1.9). Catalysed by dihydroxy-acid dehydratase: ilvD.
10) (S)-3-Methyl-2-oxopentanoic acid <=> L-Isoleucine. L-Isoleucine + 2-Oxoglutarate <=> (S)-3-Methyl-2-oxopentanoic acid + L-Glutamate (R02199, EC 2.6.1.42). Catalysed by branched-chain amino acid aminotransferase: ilvE.

[Glycolysis (Embden-Meyerhof pathway), glucose => pyruvate (module M00001, complete in this genome)]
1) alpha-D-Glucose <=> alpha-D-Glucose 6-phosphate. ATP + alpha-D-Glucose <=> ADP + alpha-D-Glucose 6-phosphate (R01786, EC 2.7.1.2). Catalysed by glucokinase: MGAD_28610. Alternatively: Polyphosphate + alpha-D-Glucose <=> Polyphosphate + alpha-D-Glucose 6-phosphate (R02189, EC 2.7.1.63). Catalysed by polyphosphate glucokinase: MGAD_14750.
2) alpha-D-Glucose 6-phosphate <=> D-Fructose 6-phosphate. Reaction R13199 (pgi), as in step 9 of module M00004.
3) D-Fructose 6-phosphate <=> D-Fructose 1,6-bisphosphate. ATP + D-Fructose 6-phosphate <=> ADP + D-Fructose 1,6-bisphosphate (R00756, EC 2.7.1.11). Catalysed by 6-phosphofructokinase 2: pfkB (MGAD_22440); ATP-dependent phosphofructokinase / diphosphate-dependent phosphofructokinase: pfkA (MGAD_18490).
4) D-Fructose 1,6-bisphosphate <=> Glycerone phosphate + D-Glyceraldehyde 3-phosphate (R01068, EC 4.1.2.13). Catalysed by fructose-bisphosphate aldolase, class I: MGAD_05480, MGAD_46100; fructose-bisphosphate aldolase, class II: fbaA (MGAD_47730).
5) Glycerone phosphate <=> D-Glyceraldehyde 3-phosphate. D-Glyceraldehyde 3-phosphate <=> Glycerone phosphate (R01015, EC 5.3.1.1). Catalysed by triosephosphate isomerase (TIM): tpiA (MGAD_12190).
6) D-Glyceraldehyde 3-phosphate <=> 3-Phospho-D-glyceroyl phosphate. D-Glyceraldehyde 3-phosphate + Orthophosphate + NAD+ <=> 3-Phospho-D-glyceroyl phosphate + NADH + H+ (R01061, EC 1.2.1.12). Catalysed by glyceraldehyde 3-phosphate dehydrogenase (phosphorylating): gapA (MGAD_12210).
7) 3-Phospho-D-glyceroyl phosphate <=> 3-Phospho-D-glycerate. ATP + 3-Phospho-D-glycerate <=> ADP + 3-Phospho-D-glyceroyl phosphate (R01512, EC 2.7.2.3). Catalysed by phosphoglycerate kinase: pgk (MGAD_12200).
8) 3-Phospho-D-glycerate <=> 2-Phospho-D-glycerate. 2-Phospho-D-glycerate <=> 3-Phospho-D-glycerate (R01518, EC 5.4.2.11). Catalysed by 2,3-bisphosphoglycerate-dependent phosphoglycerate mutase: gpmA (MGAD_49170).
9) 2-Phospho-D-glycerate <=> Phosphoenolpyruvate. 2-Phospho-D-glycerate <=> Phosphoenolpyruvate + H2O (R00658, EC 4.2.1.11). Catalysed by enolase 1/2/3: eno (MGAD_30990).
10) Phosphoenolpyruvate <=> Pyruvate. ATP + Pyruvate <=> ADP + Phosphoenolpyruvate (R00200, EC 2.7.1.40). Catalysed by pyruvate kinase: pyk (MGAD_05000), MGAD_30950.

[Histidine biosynthesis, PRPP => histidine (module M00026, complete in this genome)]
1) 5-Phospho-alpha-D-ribose 1-diphosphate <=> 1-(5-Phospho-D-ribosyl)-ATP. 1-(5-Phospho-D-ribosyl)-ATP + Diphosphate <=> ATP + 5-Phospho-alpha-D-ribose 1-diphosphate (R01071, EC 2.4.2.17). Catalysed by ATP phosphoribosyltransferase: hisG (MGAD_10610).
2) 1-(5-Phospho-D-ribosyl)-ATP <=> Phosphoribosyl-AMP. 1-(5-Phospho-D-ribosyl)-ATP + H2O <=> Phosphoribosyl-AMP + Diphosphate (R04035, EC 3.6.1.31). Catalysed by phosphoribosyl-ATP pyrophosphohydrolase: hisE (MGAD_10620).
3) Phosphoribosyl-AMP <=> 5-(5-Phospho-D-ribosylaminoformimino)-1-(5-phosphoribosyl)-imidazole-4-carboxamide. Phosphoribosyl-AMP + H2O <=> 5-(5-Phospho-D-ribosylaminoformimino)-1-(5-phosphoribosyl)-imidazole-4-carboxamide (R04037, EC 3.5.4.19). Catalysed by phosphoribosyl-AMP cyclohydrolase: hisI (MGAD_11060).
4) 5-(5-Phospho-D-ribosylaminoformimino)-1-(5-phosphoribosyl)-imidazole-4-carboxamide <=> N-(5'-Phospho-D-1'-ribulosylformimino)-5-amino-1-(5''-phospho-D-ribosyl)-4-imidazolecarboxamide (R04640, EC 5.3.1.16). Catalysed by phosphoribosyl isomerase A: priA_1 (MGAD_11090).
5) N-(5'-Phospho-D-1'-ribulosylformimino)-5-amino-1-(5''-phospho-D-ribosyl)-4-imidazolecarboxamide <=> D-erythro-1-(Imidazol-4-yl)glycerol 3-phosphate. N-(5'-Phospho-D-1'-ribulosylformimino)-5-amino-1-(5''-phospho-D-ribosyl)-4-imidazolecarboxamide + L-Glutamine <=> D-erythro-1-(Imidazol-4-yl)glycerol 3-phosphate + 1-(5'-Phosphoribosyl)-5-amino-4-imidazolecarboxamide + L-Glutamate (R04558, EC 4.3.2.10). Catalysed by imidazole glycerol-phosphate synthase subunit HisF: hisF (MGAD_11070); imidazole glycerol-phosphate synthase subunit HisH: hisH (MGAD_11100).
6) D-erythro-1-(Imidazol-4-yl)glycerol 3-phosphate <=> 3-(Imidazol-4-yl)-2-oxopropyl phosphate. D-erythro-1-(Imidazol-4-yl)glycerol 3-phosphate <=> 3-(Imidazol-4-yl)-2-oxopropyl phosphate + H2O (R03457, EC 4.2.1.19). Catalysed by imidazoleglycerol-phosphate dehydratase: hisB (MGAD_11110).
7) 3-(Imidazol-4-yl)-2-oxopropyl phosphate <=> L-Histidinol phosphate. L-Histidinol phosphate + 2-Oxoglutarate <=> 3-(Imidazol-4-yl)-2-oxopropyl phosphate + L-Glutamate (R03243, EC 2.6.1.9). Catalysed by histidinol-phosphate aminotransferase: MGAD_03820, hisC (MGAD_11120), MGAD_27470, pat (MGAD_40220).
8) L-Histidinol phosphate <=> L-Histidinol. L-Histidinol phosphate + H2O <=> L-Histidinol + Orthophosphate (R03013, EC 3.1.3.15). Catalysed by histidinol-phosphatase: MGAD_23550.
9) L-Histidinol <=> L-Histidinal. L-Histidinol + NAD+ <=> L-Histidinal + NADH + H+ (R03012, EC 1.1.1.23). Catalysed by histidinol dehydrogenase: hisD (MGAD_11130).
10) L-Histidinal <=> L-Histidine. L-Histidinal + H2O + NAD+ <=> L-Histidine + NADH + H+ (R01163, EC 1.1.1.23). Catalysed by histidinol dehydrogenase: hisD.

[Lysine biosynthesis, succinyl-DAP pathway, aspartate => lysine (module M00016, complete in this genome)]
1) L-Aspartate <=> 4-Phospho-L-aspartate. ATP + L-Aspartate <=> ADP + 4-Phospho-L-aspartate (R00480, EC 2.7.2.4). Catalysed by aspartate kinase: ask (MGAD_39200).
2) 4-Phospho-L-aspartate <=> L-Aspartate 4-semialdehyde. L-Aspartate 4-semialdehyde + Orthophosphate + NADP+ <=> 4-Phospho-L-aspartate + NADPH + H+ (R02291, EC 1.2.1.11). Catalysed by aspartate-semialdehyde dehydrogenase: asd (MGAD_39190).
3) L-Aspartate 4-semialdehyde <=> (2S,4S)-4-Hydroxy-2,3,4,5-tetrahydrodipicolinate. L-Aspartate 4-semialdehyde + Pyruvate <=> (2S,4S)-4-Hydroxy-2,3,4,5-tetrahydrodipicolinate + H2O (R10147, EC 4.3.3.7). Catalysed by 4-hydroxy-tetrahydrodipicolinate synthase: dapA (MGAD_15680), MGAD_19760, MGAD_31640.
4) (2S,4S)-4-Hydroxy-2,3,4,5-tetrahydrodipicolinate <=> 2,3,4,5-Tetrahydrodipicolinate. 2,3,4,5-Tetrahydrodipicolinate + NAD+ + H2O <=> (2S,4S)-4-Hydroxy-2,3,4,5-tetrahydrodipicolinate + NADH + H+ (R04198, EC 1.17.1.8). Catalysed by 4-hydroxy-tetrahydrodipicolinate reductase: dapB_3 (MGAD_15860), dapB_4 (MGAD_20050). Alternatively: 2,3,4,5-Tetrahydrodipicolinate + NADP+ + H2O <=> (2S,4S)-4-Hydroxy-2,3,4,5-tetrahydrodipicolinate + NADPH + H+ (R04199, EC 1.17.1.8). Catalysed by 4-hydroxy-tetrahydrodipicolinate reductase: dapB_3, dapB_4.
5) 2,3,4,5-Tetrahydrodipicolinate <=> N-Succinyl-2-L-amino-6-oxoheptanedioate. Succinyl-CoA + 2,3,4,5-Tetrahydrodipicolinate + H2O <=> CoA + N-Succinyl-2-L-amino-6-oxoheptanedioate (R04365, EC 2.3.1.117). Catalysed by 2,3,4,5-tetrahydropyridine-2,6-dicarboxylate N-succinyltransferase: dapD (MGAD_53690).
6) N-Succinyl-2-L-amino-6-oxoheptanedioate <=> N-Succinyl-LL-2,6-diaminoheptanedioate. N-Succinyl-LL-2,6-diaminoheptanedioate + 2-Oxoglutarate <=> N-Succinyl-2-L-amino-6-oxoheptanedioate + L-Glutamate (R04475, EC 2.6.1.17). Catalysed by acetylornithine/N-succinyldiaminopimelate aminotransferase: argD (MGAD_05870); N-succinyldiaminopimelate aminotransferase: MGAD_35070.
7) N-Succinyl-LL-2,6-diaminoheptanedioate <=> LL-2,6-Diaminoheptanedioate. N-Succinyl-LL-2,6-diaminoheptanedioate + H2O <=> Succinate + LL-2,6-Diaminoheptanedioate (R02734, EC 3.5.1.18). Catalysed by succinyl-diaminopimelate desuccinylase: dapE (MGAD_53700).
8) LL-2,6-Diaminoheptanedioate <=> meso-2,6-Diaminoheptanedioate (R02735, EC 5.1.1.7). Catalysed by diaminopimelate epimerase: dapF (MGAD_15190).
9) meso-2,6-Diaminoheptanedioate <=> L-Lysine. meso-2,6-Diaminoheptanedioate <=> L-Lysine + CO2 (R00451, EC 4.1.1.20). Catalysed by diaminopimelate decarboxylase: lysA_1 (MGAD_07210), lysA_2 (MGAD_55270).

[Cobalamin biosynthesis, cobyrinate a,c-diamide => cobalamin (module M00122, complete in this genome)]
1) Cob(II)yrinate a,c diamide <=> Adenosyl cobyrinate a,c diamide. 2 ATP + 2 Cob(II)yrinate a,c diamide + [Reduced NADPH---hemoprotein reductase] <=> 2 Triphosphate + 2 Adenosyl cobyrinate a,c diamide + [Oxidized NADPH---hemoprotein reductase] (R12184, EC 2.5.1.17). Catalysed by cob(I)alamin adenosyltransferase: MGAD_55490; cob(I)alamin adenosyltransferase: cobO (MGAD_16240).
2) Adenosyl cobyrinate a,c diamide <=> Adenosyl cobyrinate hexaamide. Adenosyl cobyrinate a,c diamide + 4 L-Glutamine + 4 ATP + 4 H2O <=> Adenosyl cobyrinate hexaamide + 4 L-Glutamate + 4 Orthophosphate + 4 ADP (R05225, EC 6.3.5.10). Catalysed by adenosylcobyric acid synthase: cobQ (MGAD_16480).
3) Adenosyl cobyrinate hexaamide <=> Adenosyl cobinamide. ATP + Adenosyl cobyrinate hexaamide + (R)-1-Aminopropan-2-ol <=> ADP + Orthophosphate + Adenosyl cobinamide (R07302, EC 6.3.1.10). Catalysed by adenosylcobinamide-phosphate synthase: cobD (MGAD_03780).
4) Adenosyl cobinamide <=> Adenosyl cobinamide phosphate. Adenosyl cobinamide + ATP <=> Adenosyl cobinamide phosphate + ADP (R05221, EC 2.7.1.156). Catalysed by adenosylcobinamide kinase / adenosylcobinamide-phosphate guanylyltransferase: cobU (MGAD_04280). Alternatively: Adenosyl cobinamide + GTP <=> Adenosyl cobinamide phosphate + GDP (R06558, EC 2.7.1.156). Catalysed by adenosylcobinamide kinase / adenosylcobinamide-phosphate guanylyltransferase: cobU.
  Alternative to steps 3-4: Adenosyl cobyrinate hexaamide <=> Adenosyl cobinamide phosphate. Adenosyl cobyrinate hexaamide + D-1-Aminopropan-2-ol O-phosphate + ATP <=> Adenosyl cobinamide phosphate + ADP + Orthophosphate (R06529, EC 6.3.1.10). Catalysed by adenosylcobinamide-phosphate synthase: cobD.
5) Adenosyl cobinamide phosphate <=> Adenosine-GDP-cobinamide. Adenosyl cobinamide phosphate + GTP <=> Adenosine-GDP-cobinamide + Diphosphate (R05222, EC 2.7.7.62). Catalysed by adenosylcobinamide kinase / adenosylcobinamide-phosphate guanylyltransferase: cobU.
6) New starting compound: Dimethylbenzimidazole <=> N1-(5-Phospho-alpha-D-ribosyl)-5,6-dimethylbenzimidazole. Nicotinate D-ribonucleotide + Dimethylbenzimidazole <=> Nicotinate + N1-(5-Phospho-alpha-D-ribosyl)-5,6-dimethylbenzimidazole + H+ (R04148, EC 2.4.2.21). Catalysed by nicotinate-nucleotide--dimethylbenzimidazole phosphoribosyltransferase: cobT (MGAD_04270).
7) N1-(5-Phospho-alpha-D-ribosyl)-5,6-dimethylbenzimidazole <=> alpha-Ribazole. N1-(5-Phospho-alpha-D-ribosyl)-5,6-dimethylbenzimidazole + H2O <=> alpha-Ribazole + Orthophosphate (R04594, EC 3.1.3.73). Catalysed by ribonuclease H / adenosylcobalamin/alpha-ribazole phosphatase: MGAD_03850.
8) Adenosine-GDP-cobinamide + alpha-Ribazole <=> Cobamide coenzyme. Cobamide coenzyme + GMP <=> Adenosine-GDP-cobinamide + alpha-Ribazole (R05223, EC 2.7.8.26). Catalysed by adenosylcobinamide-GDP ribazoletransferase: cobS (MGAD_04260).

[Gluconeogenesis, oxaloacetate => fructose-6P (module M00003, complete in this genome)]
1) Oxaloacetate <=> Phosphoenolpyruvate. GTP + Oxaloacetate <=> GDP + Phosphoenolpyruvate + CO2 (R00431, EC 4.1.1.32). Catalysed by phosphoenolpyruvate carboxykinase (GTP): pckG (MGAD_45340). Alternatively: ITP + Oxaloacetate <=> IDP + Phosphoenolpyruvate + CO2 (R00726, EC 4.1.1.32). Catalysed by phosphoenolpyruvate carboxykinase (GTP): pckG.
2) Phosphoenolpyruvate <=> 2-Phospho-D-glycerate. Reaction R00658 (eno), as in step 9 of module M00001.
3) 2-Phospho-D-glycerate <=> 3-Phospho-D-glycerate. Reaction R01518 (gpmA), as in step 8 of module M00001.
4) 3-Phospho-D-glycerate <=> 3-Phospho-D-glyceroyl phosphate. Reaction R01512 (pgk), as in step 7 of module M00001.
5) 3-Phospho-D-glyceroyl phosphate <=> D-Glyceraldehyde 3-phosphate. Reaction R01061 (gapA), as in step 6 of module M00001.
6) D-Glyceraldehyde 3-phosphate <=> Glycerone phosphate. Reaction R01015 (tpiA), as in step 5 of module M00001.
7) Glycerone phosphate + D-Glyceraldehyde 3-phosphate <=> D-Fructose 1,6-bisphosphate. Reaction R01068 (MGAD_05480, MGAD_46100, fbaA), as in step 4 of module M00001.
8) D-Fructose 1,6-bisphosphate <=> D-Fructose 6-phosphate. D-Fructose 1,6-bisphosphate + H2O <=> D-Fructose 6-phosphate + Orthophosphate (R00762, EC 3.1.3.11). Catalysed by fructose-1,6-bisphosphatase I / sedoheptulose-1,7-bisphosphatase: fbp (MGAD_46480); fructose-1,6-bisphosphatase II: glpX (MGAD_52350).

[C5 isoprenoid biosynthesis, non-mevalonate pathway (module M00096, complete in this genome)]
1) D-Glyceraldehyde 3-phosphate + Pyruvate <=> 1-Deoxy-D-xylulose 5-phosphate. Pyruvate + D-Glyceraldehyde 3-phosphate <=> 1-Deoxy-D-xylulose 5-phosphate + CO2 (R05636, EC 2.2.1.7). Catalysed by 1-deoxy-D-xylulose-5-phosphate synthase: dxs (MGAD_14520).
2) 1-Deoxy-D-xylulose 5-phosphate <=> 2-C-Methyl-D-erythritol 4-phosphate. 2-C-Methyl-D-erythritol 4-phosphate + NADP+ <=> 1-Deoxy-D-xylulose 5-phosphate + NADPH + H+ (R05688, EC 1.1.1.267). Catalysed by 1-deoxy-D-xylulose-5-phosphate reductoisomerase: dxr (MGAD_16620).
3) 2-C-Methyl-D-erythritol 4-phosphate <=> 4-(Cytidine 5'-diphospho)-2-C-methyl-D-erythritol. 2-C-Methyl-D-erythritol 4-phosphate + CTP <=> 4-(Cytidine 5'-diphospho)-2-C-methyl-D-erythritol + Diphosphate (R05633, EC 2.7.7.60). Catalysed by 2-C-methyl-D-erythritol 4-phosphate cytidylyltransferase: MGAD_57550, ispD (MGAD_57560).
4) 4-(Cytidine 5'-diphospho)-2-C-methyl-D-erythritol <=> 2-Phospho-4-(cytidine 5'-diphospho)-2-C-methyl-D-erythritol. 4-(Cytidine 5'-diphospho)-2-C-methyl-D-erythritol + ATP <=> 2-Phospho-4-(cytidine 5'-diphospho)-2-C-methyl-D-erythritol + ADP (R05634, EC 2.7.1.148). Catalysed by 4-diphosphocytidyl-2-C-methyl-D-erythritol kinase: ispE (MGAD_31210).
5) 2-Phospho-4-(cytidine 5'-diphospho)-2-C-methyl-D-erythritol <=> 2-C-Methyl-D-erythritol 2,4-cyclodiphosphate. 2-Phospho-4-(cytidine 5'-diphospho)-2-C-methyl-D-erythritol <=> 2-C-Methyl-D-erythritol 2,4-cyclodiphosphate + CMP (R05637, EC 4.6.1.12). Catalysed by 2-C-methyl-D-erythritol 2,4-cyclodiphosphate synthase: ispF (MGAD_37910).
6) 2-C-Methyl-D-erythritol 2,4-cyclodiphosphate <=> 1-Hydroxy-2-methyl-2-butenyl 4-diphosphate. 2-C-Methyl-D-erythritol 2,4-cyclodiphosphate + 2 Reduced ferredoxin <=> 1-Hydroxy-2-methyl-2-butenyl 4-diphosphate + H2O + 2 Oxidized ferredoxin (R08689, EC 1.17.7.1). Catalysed by (E)-4-hydroxy-3-methylbut-2-enyl-diphosphate synthase: ispG (MGAD_16600). Alternatively: 1-Hydroxy-2-methyl-2-butenyl 4-diphosphate + H2O + Oxidized flavodoxin <=> 2-C-Methyl-D-erythritol 2,4-cyclodiphosphate + Reduced flavodoxin (R10859, EC 1.17.7.3). Catalysed by (E)-4-hydroxy-3-methylbut-2-enyl-diphosphate synthase: ispG.
7) 1-Hydroxy-2-methyl-2-butenyl 4-diphosphate <=> Isopentenyl diphosphate. 1-Hydroxy-2-methyl-2-butenyl 4-diphosphate + 2 Reduced ferredoxin + 2 H+ <=> Isopentenyl diphosphate + 2 Oxidized ferredoxin + H2O (R05884, EC 1.17.7.4). Catalysed by 4-hydroxy-3-methylbut-2-en-1-yl diphosphate reductase: ispH (MGAD_52520).
8) Isopentenyl diphosphate <=> Dimethylallyl diphosphate (R01123, EC 5.3.3.2). Catalysed by isopentenyl-diphosphate Delta-isomerase: fni (MGAD_17900), idi (MGAD_53590).

[Heme biosynthesis, bacteria, glutamyl-tRNA => coproporphyrin III => heme (module M00926, complete in this genome)]
1) L-Glutamyl-tRNA(Glu) <=> (S)-4-Amino-5-oxopentanoate. L-Glutamyl-tRNA(Glu) + NADPH + H+ <=> (S)-4-Amino-5-oxopentanoate + tRNA(Glu) + NADP+ (R04109, EC 1.2.1.70). Catalysed by glutamyl-tRNA reductase: hemA (MGAD_49330).
2) (S)-4-Amino-5-oxopentanoate <=> 5-Aminolevulinate. 5-Aminolevulinate <=> (S)-4-Amino-5-oxopentanoate (R02272, EC 5.4.3.8). Catalysed by glutamate-1-semialdehyde 2,1-aminomutase: hemL (MGAD_49490).
3) 5-Aminolevulinate <=> Porphobilinogen. 2 5-Aminolevulinate <=> Porphobilinogen + 2 H2O (R00036, EC 4.2.1.24). Catalysed by porphobilinogen synthase: hemB (MGAD_49360).
4) Porphobilinogen <=> Hydroxymethylbilane. 4 Porphobilinogen + H2O <=> Hydroxymethylbilane + 4 Ammonia (R00084, EC 2.5.1.61). Catalysed by hydroxymethylbilane synthase: hemC (MGAD_49340).
5) Hydroxymethylbilane <=> Uroporphyrinogen III. Hydroxymethylbilane <=> Uroporphyrinogen III + H2O (R03165, EC 4.2.1.75). Catalysed by uroporphyrinogen-III synthase: MGAD_45910; uroporphyrinogen III methyltransferase / synthase: hemD (MGAD_49350).
6) Uroporphyrinogen III <=> Coproporphyrinogen III. Uroporphyrinogen III <=> Coproporphyrinogen III + 4 CO2 (R03197, EC 4.1.1.37). Catalysed by uroporphyrinogen decarboxylase: hemE (MGAD_14470).
7) Coproporphyrinogen III <=> Coproporphyrin III. Coproporphyrinogen III + 3 Oxygen <=> Coproporphyrin III + 3 Hydrogen peroxide (R04178, EC 1.3.3.15). Catalysed by protoporphyrinogen/coproporphyrinogen III oxidase: hemG (MGAD_14460).
8) Coproporphyrin III <=> Fe-coproporphyrin III. Fe-coproporphyrin III + 2 H+ <=> Coproporphyrin III + Fe2+ (R11329, EC 4.99.1.9). Catalysed by protoporphyrin/coproporphyrin ferrochelatase: hemH (MGAD_11670).
9) Fe-coproporphyrin III <=> Heme. Fe-coproporphyrin III + 2 Hydrogen peroxide <=> Heme + 2 CO2 + 4 H2O (R11522, EC 1.3.98.5). Catalysed by hydrogen peroxide-dependent heme synthase: MGAD_14450.

[Deoxyribonucleotide biosynthesis, ADP/GDP/CDP/UDP => dATP/dGTP/dCTP/dUTP (module M00053, complete in this genome)]
1) ADP <=> dADP. dADP + Thioredoxin disulfide + H2O <=> Thioredoxin + ADP (R02017, EC 1.17.4.1). Catalysed by ribonucleoside-diphosphate reductase alpha chain: nrdE (MGAD_19030); ribonucleoside-diphosphate reductase beta chain: nrdF2 (MGAD_18910), MGAD_21570.
2) dADP <=> dATP. ATP + dADP <=> ADP + dATP (R01137, EC 2.7.4.6). Catalysed by nucleoside-diphosphate kinase: ndk (MGAD_00610).
3) New starting compound: GDP <=> dGDP. dGDP + Thioredoxin disulfide + H2O <=> GDP + Thioredoxin (R02019, EC 1.17.4.1). Catalysed by ribonucleoside-diphosphate reductase alpha chain: nrdE; ribonucleoside-diphosphate reductase beta chain: nrdF2, MGAD_21570.
4) dGDP <=> dGTP. ATP + dGDP <=> ADP + dGTP (R01857, EC 2.7.4.6). Catalysed by nucleoside-diphosphate kinase: ndk.
5) New starting compound: CDP <=> dCDP. dCDP + Thioredoxin disulfide + H2O <=> Thioredoxin + CDP (R02024, EC 1.17.4.1). Catalysed by ribonucleoside-diphosphate reductase alpha chain: nrdE; ribonucleoside-diphosphate reductase beta chain: nrdF2, MGAD_21570.
6) dCDP <=> dCTP. ATP + dCDP <=> ADP + dCTP (R02326, EC 2.7.4.6). Catalysed by nucleoside-diphosphate kinase: ndk.
7) New starting compound: UDP <=> dUDP. dUDP + Thioredoxin disulfide + H2O <=> Thioredoxin + UDP (R02018, EC 1.17.4.1). Catalysed by ribonucleoside-diphosphate reductase alpha chain: nrdE; ribonucleoside-diphosphate reductase beta chain: nrdF2, MGAD_21570.
8) dUDP <=> dUTP. ATP + dUDP <=> ADP + dUTP (R02331, EC 2.7.4.6). Catalysed by nucleoside-diphosphate kinase: ndk.

[Siroheme biosynthesis, glutamyl-tRNA => siroheme (module M00846, complete in this genome)]
1) L-Glutamyl-tRNA(Glu) <=> (S)-4-Amino-5-oxopentanoate. Reaction R04109 (hemA), as in step 1 of module M00926.
2) (S)-4-Amino-5-oxopentanoate <=> 5-Aminolevulinate. Reaction R02272 (hemL), as in step 2 of module M00926.
3) 5-Aminolevulinate <=> Porphobilinogen. Reaction R00036 (hemB), as in step 3 of module M00926.
4) Porphobilinogen <=> Hydroxymethylbilane. Reaction R00084 (hemC), as in step 4 of module M00926.
5) Hydroxymethylbilane <=> Uroporphyrinogen III. Reaction R03165 (MGAD_45910, hemD), as in step 5 of module M00926.
